One subsystem of Model Exported from COBRA Toolbox (emilpaulitz/PCM), a genome-scale metabolic model of an organism or community that the file does not name: 7 reactions and 31 genes.

- 2-Phosphoglycerate <-> H2O, water + Phosphoenolpyruvate in the chloroplast. 2-phospho-D-glycerate hydro-lyase (phosphoenolpyruvate-forming) (EC 4.2.1.11), encoded by LOC110941945 or lcl_NC_035437.2_prot_XP_022039337.1_3569.
- H2O, water + CO2, carbon dioxide + Ribulose 1,5-bisphosphate -> 2 H+, proton + 2 3-Phosphoglycerate + rubisco carboxylation/oxygenation constraint in the chloroplast. RuBisCO (EC 4.1.1.39), encoded by ((lcl_NC_035434.2_prot_XP_035835866.1_1343 or lcl_NC_035443.2_prot_XP_035835821.1_2376 or rbcL_GeneID:4055709_ribulose) and At1g67090) or ((lcl_NC_035434.2_prot_XP_035835866.1_1343 or lcl_NC_035443.2_prot_XP_035835821.1_2376 or rbcL_GeneID:4055709_ribulose) and At5g38410) or ((lcl_NC_035434.2_prot_XP_035835866.1_1343 or lcl_NC_035443.2_prot_XP_035835821.1_2376 or rbcL_GeneID:4055709_ribulose) and At5g38420) or ((lcl_NC_035434.2_prot_XP_035835866.1_1343 or lcl_NC_035443.2_prot_XP_035835821.1_2376 or rbcL_GeneID:4055709_ribulose) and At5g38430).
- D-Fructose 6-phosphate + Glyceraldehyde 3-phosphate <-> 2 H+, proton + Xylulose 5-phosphate + Erythrose 4-phosphate in the chloroplast. D-Fructose 6-phosphate:D-glyceraldehyde-3-phosphate glycolaldehyde transferase (EC 2.2.1.1), encoded by LOC110872818 or LOC110915638 or lcl_NC_035438.2_prot_XP_022016059.1_711 or lcl_NC_035440.2_prot_XP_021977389.2_1784.
- 2 H+, proton + Glyceraldehyde 3-phosphate + Sedoheptulose 7-phosphate <-> D-Fructose 6-phosphate + Erythrose 4-phosphate in the chloroplast. sedoheptulose-7-phosphate:D-glyceraldehyde-3-phosphate glyceronetransferase (EC 2.2.1.2), encoded by lcl_NC_035438.2_prot_XP_021970105.1_1554 or lcl_NC_035438.2_prot_XP_035830392.1_1556 or lcl_NC_035449.2_prot_XP_022022415.1_961.
- Adenosine 5-diphosphate + Phosphoenolpyruvate + H+, proton -> Adenosine 5-triphosphate + Pyruvate in the chloroplast. Pyr kinase (EC 2.7.1.40), encoded by (At1g32440 and (lcl_NC_035444.2_prot_XP_022016854.1_3075 or lcl_NC_035447.2_prot_XP_022010861.1_566)) or ((lcl_NC_035444.2_prot_XP_022016854.1_3075 or lcl_NC_035447.2_prot_XP_022010861.1_566) and At5g52920).
- Adenosine 5-triphosphate + Ribulose 5-phosphate -> Adenosine 5-diphosphate + H+, proton + Ribulose 1,5-bisphosphate in the chloroplast. Ru5P kinase (EC 2.7.1.19), encoded by LOC110898706 or LOC110923143 or LOC110930115 or lcl_NC_035435.2_prot_XP_022029032.1_3578 or lcl_NC_035440.2_prot_XP_022023013.1_2416 or lcl_NC_035445.2_prot_XP_022001221.1_3131.
- Ribulose 5-phosphate <-> Xylulose 5-phosphate in the chloroplast. D-Ribulose-5-phosphate 3-epimerase (EC 5.1.3.1), encoded by LOC110873843 or LOC110917722 or lcl_NC_035434.2_prot_XP_022017877.1_1405 or lcl_NC_035434.2_prot_XP_022017881.1_1406 or lcl_NC_035440.2_prot_XP_021978547.1_3632.

Subsystem: MetaCyc:Rubisco shunt